tetradecanoate biosynthesis (mitochondria) in an organism or community that the file does not name
Subsystem of miBC2022_Pumilibacter_muris_CLA_AA_M08-draft (thh32/MiMiC2), a genome-scale metabolic model of an organism or community that the file does not name. It holds 19 reactions and 3 genes.

1. Octanoyl-[acyl-carrier protein]:malonyl-[acyl-carrier-protein] C-acyltransferase (decarboxylating) (rxn05343_c0), EC 2.3.1.179, 2.3.1.41
   H+ + Octanoyl-ACP + Malonyl-acyl-carrierprotein- -> CO2 + 3-oxodecanoyl-acp + ACP  (cytosol)
   Genes: NODE_2_length_407529_cov_358.911617_330738_329512 or NODE_2_length_407529_cov_358.911617_333681_332743

2. Tetradecanoyl-[acyl-carrier protein]:malonyl-[acyl-carrier-protein] C-acyltransferase (decarboxylating) (rxn05344_c0), EC 2.3.1.179, 2.3.1.41
   H+ + Myristoyl-ACP + Malonyl-acyl-carrierprotein- -> CO2 + ACP + 3-oxohexadecanoyl-acp  (cytosol)
   Genes: NODE_2_length_407529_cov_358.911617_330738_329512 or NODE_2_length_407529_cov_358.911617_333681_332743

3. dodecanoyl-[acyl-carrier-protein]:malonyl-[acyl-carrier-protein] C-acyltransferase (decarboxylating) (rxn05345_c0), EC 2.3.1.179, 2.3.1.41
   H+ + Dodecanoyl-ACP + Malonyl-acyl-carrierprotein- -> CO2 + ACP + 3-oxotetradecanoyl-acp  (cytosol)
   Genes: NODE_2_length_407529_cov_358.911617_330738_329512 or NODE_2_length_407529_cov_358.911617_333681_332743

4. butyryl-[acyl-carrier protein]:malonyl-[acyl-carrier-protein] C-acyltransferase (decarboxylating) (rxn05346_c0), EC 2.3.1.179, 2.3.1.41
   H+ + Butyryl-ACP + Malonyl-acyl-carrierprotein- -> CO2 + ACP + 3-Oxohexanoyl-[acp]  (cytosol)
   Genes: NODE_2_length_407529_cov_358.911617_330738_329512 or NODE_2_length_407529_cov_358.911617_333681_332743

5. Decanoyl-[acyl-carrier protein]:malonyl-[acyl-carrier-protein] C-acyltransferase (decarboxylating) (rxn05348_c0), EC 2.3.1.179, 2.3.1.41
   H+ + Decanoyl-ACP + Malonyl-acyl-carrierprotein- -> CO2 + ACP + 3-oxododecanoyl-acp  (cytosol)
   Genes: NODE_2_length_407529_cov_358.911617_330738_329512 or NODE_2_length_407529_cov_358.911617_333681_332743

6. hexanoyl-[acyl-carrier protein]:malonyl-[acyl-carrier-protein] C-acyltransferase (decarboxylating) (rxn05350_c0), EC 2.3.1.179, 2.3.1.41
   H+ + Hexanoyl-ACP + Malonyl-acyl-carrierprotein- -> CO2 + ACP + 3-oxooctanoyl-acp  (cytosol)
   Genes: NODE_2_length_407529_cov_358.911617_330738_329512 or NODE_2_length_407529_cov_358.911617_333681_332743

7. Dodecanoyl-[acyl-carrier-protein] hydrolase (rxn06556_c0), EC 3.1.2.21
   H2O + Dodecanoyl-ACP -> H+ + ACP + ddca  (cytosol)
   Genes: NODE_2_length_407529_cov_358.911617_22757_20496

8. 3-oxoacyl-[acyl-carrier-protein] synthase (n-C12:1) (rxn07997_c0), EC 2.3.1.179, 2.3.1.41
   H+ + Malonyl-acyl-carrierprotein- + cis-dec-3-enoyl-[acyl-carrier protein] -> CO2 + ACP + 3-oxo-cis-dodec-5-enoyl-[acyl-carrier protein]  (cytosol)
   Genes: NODE_2_length_407529_cov_358.911617_330738_329512

9. 3-oxoacyl-[acyl-carrier-protein] synthase (n-C14:1) (rxn07998_c0), EC 2.3.1.179, 2.3.1.41
   H+ + Malonyl-acyl-carrierprotein- + cis-dodec-5-enoyl-[acyl-carrier protein] -> CO2 + ACP + 3-oxo-cis-myristol-7-eoyl-[acyl-carrier protein]  (cytosol)
   Genes: NODE_2_length_407529_cov_358.911617_330738_329512

10. 3-oxoacyl-[acyl-carrier-protein] synthase (n-C16:1) (rxn08000_c0), EC 2.3.1.179, 2.3.1.41
   H+ + Malonyl-acyl-carrierprotein- + Tetradecenoyl-ACP -> CO2 + ACP + 3-oxo-cis-palm-9-eoyl-[acyl-carrier protein]  (cytosol)
   Genes: NODE_2_length_407529_cov_358.911617_330738_329512

11. 3-oxoacyl-[acyl-carrier-protein] synthase (n-C18:0) (rxn08001_c0), EC 2.3.1.179, 2.3.1.41
   H+ + Malonyl-acyl-carrierprotein- + Palmitoyl-ACP -> CO2 + ACP + 3-Oxooctadecanoyl-[acyl-carrier protein]  (cytosol)
   Genes: NODE_2_length_407529_cov_358.911617_330738_329512

12. 3-oxoacyl-[acyl-carrier-protein] synthase (n-C18:1) (rxn08002_c0), EC 2.3.1.179, 2.3.1.41
   H+ + Malonyl-acyl-carrierprotein- + Hexadecenoyl-ACP -> CO2 + ACP + 3-oxo-cis-vacc-11-enoyl-[acyl-carrier protein]  (cytosol)
   Genes: NODE_2_length_407529_cov_358.911617_330738_329512

13. b-ketoacyl synthetase (Iso-C14:0) (rxn13667_c0), EC 2.3.1.179, 2.3.1.41
   12 H+ + 8 NADPH + 4 Malonyl-acyl-carrierprotein- + Iso-C6:0 ACP -> 4 CO2 + 4 H2O + 8 NADP + 4 ACP + Iso-C14:0 ACP  (cytosol)
   Genes: NODE_2_length_407529_cov_358.911617_330738_329512

14. b-ketoacyl synthetase (Iso-C15:0) (rxn13668_c0), EC 2.3.1.179, 2.3.1.41
   12 H+ + 8 NADPH + 4 Malonyl-acyl-carrierprotein- + Iso-C7:0 ACP -> 4 CO2 + 4 H2O + 8 NADP + 4 ACP + iso-C15:0 ACP  (cytosol)
   Genes: NODE_2_length_407529_cov_358.911617_330738_329512

15. b-ketoacyl synthetase (C15:0) (rxn13669_c0), EC 2.3.1.179, 2.3.1.41
   15 H+ + 10 NADPH + 5 Malonyl-acyl-carrierprotein- + Fatty Acid (n-C5:0 ACP) -> 5 CO2 + 5 H2O + 10 NADP + 5 ACP + pentadecanoyl-ACP (n-C15:0ACP)  (cytosol)
   Genes: NODE_2_length_407529_cov_358.911617_330738_329512

16. b-ketoacyl synthetase (Iso-C16:0) (rxn13671_c0), EC 2.3.1.179, 2.3.1.41
   15 H+ + 10 NADPH + 5 Malonyl-acyl-carrierprotein- + Iso-C6:0 ACP -> 5 CO2 + 5 H2O + 10 NADP + 5 ACP + Iso-C16:0 ACP  (cytosol)
   Genes: NODE_2_length_407529_cov_358.911617_330738_329512

17. b-ketoacyl synthetase (C17:0) (rxn13673_c0), EC 2.3.1.179, 2.3.1.41
   18 H+ + 12 NADPH + 6 Malonyl-acyl-carrierprotein- + Fatty Acid (n-C5:0 ACP) -> 6 CO2 + 6 H2O + 12 NADP + 6 ACP + heptadecanoyl-ACP (n-C17:0ACP)  (cytosol)
   Genes: NODE_2_length_407529_cov_358.911617_330738_329512

18. MALONYL-ACPDECARBOX-RXN (rxn27984_c0), EC 2.3.1.179, 2.3.1.41
   H+ + Malonyl-acyl-carrierprotein- -> CO2 + Acetyl-ACP  (cytosol)
   Genes: NODE_2_length_407529_cov_358.911617_330738_329512

19. Acyl-[acyl-carrier-protein]:malonyl-[acyl-carrier-protein] C-acyltransferase (decarboxylating) (rxn05347_c0), EC 2.3.1.179, 2.3.1.41
   H+ + Malonyl-acyl-carrierprotein- + Acetyl-ACP -> CO2 + ACP + Acetoacetyl-ACP  (cytosol)
   Genes: NODE_2_length_407529_cov_358.911617_330738_329512 or NODE_2_length_407529_cov_358.911617_333681_332743